Pentose and glucuronate interconversions - Paenibacillus sp. CAA11
KEGG pathway pacl00040
Organism: Paenibacillus sp. CAA11 (Prokaryotes > Bacteria > Bacilli > Paenibacillus)
The steps and any description are KEGG's general ones. This genome's genes are matched to them by orthology.
Only part of this genome's gene assignments is listed here.
Class: Metabolism > Carbohydrate metabolism

Reactions
  D-Xylulose <=> D-Xylulose 5-phosphate. ATP + D-Xylulose <=> ADP + D-Xylulose 5-phosphate (R01639, EC 2.7.1.17). Catalysed by xylulokinase: xylB (DCC85_08320).
  D-Glucose 1-phosphate => UDP-glucose. UTP + D-Glucose 1-phosphate <=> Diphosphate + UDP-glucose (R00289, EC 2.7.7.9). Catalysed by UTP--glucose-1-phosphate uridylyltransferase: galU (DCC85_09860), galU (DCC85_19750).
  L-Xylulose <=> L-Xylulose 1-phosphate. ATP + L-Xylulose <=> ADP + L-Xylulose 1-phosphate (R01902, EC 2.7.1.5). Catalysed by rhamnulokinase: rhaB (DCC85_10980).
  L-Xylulose 1-phosphate <=> Glycerone phosphate + Glycolaldehyde (R01785, EC 4.1.2.19). Catalysed by rhamnulose-1-phosphate aldolase: rhaD (DCC85_10990).
  D-Xylose <=> D-Xylulose (R01432, EC 5.3.1.5). Catalysed by xylose isomerase: xylA (DCC85_08315).
  2-Dehydro-3-deoxy-D-gluconate <=> (4S)-4,6-Dihydroxy-2,5-dioxohexanoate. 2-Dehydro-3-deoxy-D-gluconate + NAD+ <=> (4S)-4,6-Dihydroxy-2,5-dioxohexanoate + NADH + H+ (R01542, EC 1.1.1.127). Catalysed by 2-dehydro-3-deoxy-D-gluconate 5-dehydrogenase: kduD (DCC85_15555).
